One carbon pool by folate in Lentilactobacillus kefiri DSM 20587 = JCM 5818
Subsystem of Lactobacillus kefiri DSM 20587 = JCM 5818 (Tjmoutinho/Lactobacillus), a genome-scale metabolic model of Lentilactobacillus kefiri DSM 20587 = JCM 5818. It holds 6 reactions and 2 genes.
The model file names no subsystems; reactions are grouped by the subsystem or pathway that their identifiers have in BiGG, VMH, KEGG or MetaCyc, so a group may be only a fragment of its pathway.

1. 5-methyltetrahydrofolate:NADP+ oxidoreductase, EC 1.5.1.20
   NADP + 5-Methyltetrahydrofolate <-> NADPH + H+ + 5-10-Methylenetetrahydrofolate  (cytosol)
   Genes: 1423764_._5_._peg_._1122

2. 5-methyltetrahydrofolate:NAD+ oxidoreductase, EC 1.5.1.20
   NAD + 5-Methyltetrahydrofolate <-> NADH + H+ + 5-10-Methylenetetrahydrofolate  (cytosol)
   Genes: 1423764_._5_._peg_._1122

3. 5,10-methylenetetrahydrofolate:NADP+ oxidoreductase, EC 1.5.1.5
   NADP + 5-10-Methylenetetrahydrofolate -> NADPH + 5-10-Methenyltetrahydrofolate  (cytosol)

4. rxn03005, EC 2.1.2.2
   2 H+ + Tetrahydrofolate + N-Formyl-GAR <-> H2O + 5-10-Methenyltetrahydrofolate + GAR  (cytosol)
   Genes: 1423764_._5_._peg_._1165

5. S-Aminomethyldihydrolipoylprotein:(6S)-tetrahydrofolate aminomethyltransferase (ammonia-forming), EC 2.1.2.10
   H2O + 5-10-Methenyltetrahydrofolate <-> H+ + 5-Formyltetrahydrofolate  (cytosol)
   Genes: 1423764_._5_._peg_._1165

6. 5,6,7,8-Tetrahydrofolate:NAD+ oxidoreductase, EC 1.5.1.3
   2 NADH + 2 H+ + Folate -> 2 NAD + Tetrahydrofolate  (cytosol)

Genes: 1423764_._5_._peg_._1122, 1423764_._5_._peg_._1165